Pathway: Biosynthesis of cofactors - Sphingobium sp. TKS (part 1 of 2)
KEGG pathway spht01240
Organism: Sphingobium sp. TKS (Prokaryotes > Bacteria > Alphaproteobacteria > Sphingobium)
Projected from a reference pathway through KEGG orthologs, so not all of it need apply to this organism.
Class: Pathway map

[Cobalamin biosynthesis, aerobic, uroporphyrinogen III => precorrin 2 => cobyrinate a,c-diamide (module M00925, complete in this genome)]
(1) Uroporphyrinogen III => Precorrin 2. 2 S-Adenosyl-L-methionine + Uroporphyrinogen III <=> 2 S-Adenosyl-L-homocysteine + Precorrin 2 (R03194, EC 2.1.1.107). Catalysed by uroporphyrin-III C-methyltransferase / precorrin-2 dehydrogenase / sirohydrochlorin ferrochelatase: K426_06155; uroporphyrin-III C-methyltransferase: K426_06220, K426_08640.
(2) Precorrin 2 => Precorrin 3A. S-Adenosyl-L-methionine + Precorrin 2 <=> S-Adenosyl-L-homocysteine + Precorrin 3A + H+ (R03948, EC 2.1.1.130). Catalysed by precorrin-2/cobalt-factor-2 C20-methyltransferase: K426_22469.
(3) Precorrin 3A => Precorrin 3B. Precorrin 3A + Oxygen + NADH + H+ <=> Precorrin 3B + NAD+ + H2O (R05217, EC 1.14.13.83). Catalysed by precorrin-3B synthase: K426_22459.
(4) Precorrin 3B => Precorrin 4. S-Adenosyl-L-methionine + Precorrin 3B <=> S-Adenosyl-L-homocysteine + Precorrin 4 (R05180, EC 2.1.1.131). Catalysed by precorrin-3B C17-methyltransferase / cobalt-factor III methyltransferase: K426_22474.
(5) Precorrin 4 => Precorrin 5. S-Adenosyl-L-methionine + Precorrin 4 <=> S-Adenosyl-L-homocysteine + Precorrin 5 (R05181, EC 2.1.1.133). Catalysed by precorrin-4/cobalt-precorrin-4 C11-methyltransferase: K426_22494.
(6) Precorrin 5 => Precorrin 6X. Precorrin 6X + Acetate + S-Adenosyl-L-homocysteine <=> Precorrin 5 + S-Adenosyl-L-methionine + H2O (R05219, EC 2.1.1.152). Catalysed by precorrin-6A synthase: K426_22504.
(7) Precorrin 6X => Precorrin 6Y. Precorrin 6Y + NADP+ <=> Precorrin 6X + NADPH + H+ (R05150, EC 1.3.1.54). Catalysed by precorrin-6A/cobalt-precorrin-6A reductase: K426_22479.
(8) Precorrin 6Y => Precorrin 8X. 2 S-Adenosyl-L-methionine + Precorrin 6Y <=> 2 S-Adenosyl-L-homocysteine + Precorrin 8X + CO2 (R05149, EC 2.1.1.132). Catalysed by precorrin-6B C5,15-methyltransferase / cobalt-precorrin-6B C5,C15-methyltransferase: K426_22484.
(9) Precorrin 8X <=> Hydrogenobyrinate (R05177, EC 5.4.99.61). Catalysed by precorrin-8X/cobalt-precorrin-8 methylmutase: cobH (K426_22464).
(10) Hydrogenobyrinate => Hydrogenobyrinate a,c diamide. Hydrogenobyrinate + 2 L-Glutamine + 2 ATP + 2 H2O <=> Hydrogenobyrinate a,c diamide + 2 Orthophosphate + 2 L-Glutamate + 2 ADP (R05224, EC 6.3.5.9). Catalysed by cobyrinic acid a,c-diamide synthase: K426_22499.
(11) Hydrogenobyrinate a,c diamide => Cob(II)yrinate a,c diamide. Hydrogenobyrinate a,c diamide + Cobalt ion + ATP + H2O <=> Cob(II)yrinate a,c diamide + Orthophosphate + ADP + H+ (R05227, EC 6.6.1.2). Catalysed by cobaltochelatase CobN: K426_22444; cobaltochelatase CobS: K426_00445; cobaltochelatase CobT: K426_00430.

[Cobalamin biosynthesis, cobyrinate a,c-diamide => cobalamin (module M00122, complete in this genome)]
(1) Cob(II)yrinate a,c diamide => Adenosyl cobyrinate a,c diamide. 2 ATP + 2 Cob(II)yrinate a,c diamide + [Reduced NADPH---hemoprotein reductase] <=> 2 Triphosphate + 2 Adenosyl cobyrinate a,c diamide + [Oxidized NADPH---hemoprotein reductase] (R12184, EC 2.5.1.17). Catalysed by cob(I)alamin adenosyltransferase: K426_19980; cob(I)alamin adenosyltransferase: K426_22449.
(2) Adenosyl cobyrinate a,c diamide => Adenosyl cobyrinate hexaamide. Adenosyl cobyrinate a,c diamide + 4 L-Glutamine + 4 ATP + 4 H2O <=> Adenosyl cobyrinate hexaamide + 4 L-Glutamate + 4 Orthophosphate + 4 ADP (R05225, EC 6.3.5.10). Catalysed by adenosylcobyric acid synthase: K426_11000, K426_13535.
(3) Adenosyl cobyrinate hexaamide => Adenosyl cobinamide. ATP + Adenosyl cobyrinate hexaamide + (R)-1-Aminopropan-2-ol <=> ADP + Orthophosphate + Adenosyl cobinamide (R07302, EC 6.3.1.10). Catalysed by cobalamin biosynthesis protein CobC: K426_22574; adenosylcobinamide-phosphate synthase: K426_22569.
(4) Adenosyl cobinamide => Adenosyl cobinamide phosphate. Adenosyl cobinamide + ATP <=> Adenosyl cobinamide phosphate + ADP (R05221, EC 2.7.1.156). Catalysed by adenosylcobinamide kinase / adenosylcobinamide-phosphate guanylyltransferase: K426_22564. Alternatively: Adenosyl cobinamide + GTP <=> Adenosyl cobinamide phosphate + GDP (R06558, EC 2.7.1.156). Catalysed by adenosylcobinamide kinase / adenosylcobinamide-phosphate guanylyltransferase: K426_22564.
* Alternative to steps 3-4: Adenosyl cobyrinate hexaamide => Adenosyl cobinamide phosphate. Adenosyl cobyrinate hexaamide + D-1-Aminopropan-2-ol O-phosphate + ATP <=> Adenosyl cobinamide phosphate + ADP + Orthophosphate (R06529, EC 6.3.1.10). Catalysed by cobalamin biosynthesis protein CobC: K426_22574; adenosylcobinamide-phosphate synthase: K426_22569.
(5) Adenosyl cobinamide phosphate => Adenosine-GDP-cobinamide. Adenosyl cobinamide phosphate + GTP <=> Adenosine-GDP-cobinamide + Diphosphate (R05222, EC 2.7.7.62). Catalysed by adenosylcobinamide kinase / adenosylcobinamide-phosphate guanylyltransferase: K426_22564.
(6) New starting compound: Dimethylbenzimidazole => N1-(5-Phospho-alpha-D-ribosyl)-5,6-dimethylbenzimidazole. Nicotinate D-ribonucleotide + Dimethylbenzimidazole <=> Nicotinate + N1-(5-Phospho-alpha-D-ribosyl)-5,6-dimethylbenzimidazole + H+ (R04148, EC 2.4.2.21). Catalysed by nicotinate-nucleotide--dimethylbenzimidazole phosphoribosyltransferase: K426_22589.
(7) N1-(5-Phospho-alpha-D-ribosyl)-5,6-dimethylbenzimidazole => alpha-Ribazole. N1-(5-Phospho-alpha-D-ribosyl)-5,6-dimethylbenzimidazole + H2O <=> alpha-Ribazole + Orthophosphate (R04594, EC 3.1.3.73). Catalysed by alpha-ribazole phosphatase: K426_22584; ribonuclease H / adenosylcobalamin/alpha-ribazole phosphatase: K426_29205.
(8) Adenosine-GDP-cobinamide + alpha-Ribazole => Cobamide coenzyme. Cobamide coenzyme + GMP <=> Adenosine-GDP-cobinamide + alpha-Ribazole (R05223, EC 2.7.8.26). Catalysed by adenosylcobinamide-GDP ribazoletransferase: K426_22579.

[Pyrimidine ribonucleotide biosynthesis, UMP => UDP/UTP,CDP/CTP (module M00052, complete in this genome)]
(1) UMP <=> UDP. ATP + UMP <=> ADP + UDP (R00158, EC 2.7.4.22). Catalysed by uridylate kinase: pyrH (K426_14780).
(2) UDP <=> UTP. ATP + UDP <=> ADP + UTP (R00156, EC 2.7.4.6). Catalysed by nucleoside-diphosphate kinase: K426_15585.
(3) UTP => CTP. ATP + UTP + Ammonia <=> ADP + Orthophosphate + CTP (R00571, EC 6.3.4.2). Catalysed by CTP synthase: pyrG (K426_15745). Alternatively: ATP + UTP + L-Glutamine + H2O <=> ADP + Orthophosphate + CTP + L-Glutamate (R00573, EC 6.3.4.2). Catalysed by CTP synthase: pyrG.
(4) CTP <=> CDP. ATP + CDP <=> ADP + CTP (R00570, EC 2.7.4.6). Catalysed by nucleoside-diphosphate kinase: K426_15585.

[NAD biosynthesis, aspartate => quinolinate => NAD (module M00115, complete in this genome)]
(1) L-Aspartate => Iminoaspartate. L-Aspartate + Oxygen <=> Iminoaspartate + Hydrogen peroxide (R00481, EC 1.4.3.16). Catalysed by L-aspartate oxidase: K426_05830.
(2) Iminoaspartate => Quinolinate. Quinolinate + 2 H2O + Orthophosphate <=> Iminoaspartate + Glycerone phosphate (R04292, EC 2.5.1.72). Catalysed by quinolinate synthase: K426_06290.
(3) Quinolinate => Nicotinate D-ribonucleotide. Nicotinate D-ribonucleotide + Diphosphate + CO2 <=> Quinolinate + 5-Phospho-alpha-D-ribose 1-diphosphate (R03348, EC 2.4.2.19). Catalysed by nicotinate-nucleotide pyrophosphorylase (carboxylating): K426_06305.
(4) Nicotinate D-ribonucleotide => Deamino-NAD+. ATP + Nicotinate D-ribonucleotide <=> Diphosphate + Deamino-NAD+ (R03005, EC 2.7.7.18). Catalysed by nicotinate-nucleotide adenylyltransferase: nadD (K426_20280).
(5) Deamino-NAD+ => NAD+. ATP + Deamino-NAD+ + Ammonia <=> AMP + Diphosphate + NAD+ (R00189, EC 6.3.1.5). Catalysed by NAD+ synthase: K426_17925.

[Coenzyme A biosynthesis, pantothenate => CoA (module M00120, complete in this genome)]
(1) Pantothenate => D-4'-Phosphopantothenate. ATP + Pantothenate <=> ADP + D-4'-Phosphopantothenate (R03018, EC 2.7.1.33). Catalysed by type III pantothenate kinase: K426_07995.
(2) D-4'-Phosphopantothenate => (R)-4'-Phosphopantothenoyl-L-cysteine. CTP + D-4'-Phosphopantothenate + L-Cysteine <=> CMP + Diphosphate + (R)-4'-Phosphopantothenoyl-L-cysteine (R04231, EC 6.3.2.5). Catalysed by phosphopantothenoylcysteine decarboxylase / phosphopantothenate---cysteine ligase: K426_19610.
(3) (R)-4'-Phosphopantothenoyl-L-cysteine => Pantetheine 4'-phosphate. (R)-4'-Phosphopantothenoyl-L-cysteine <=> Pantetheine 4'-phosphate + CO2 (R03269, EC 4.1.1.36). Catalysed by phosphopantothenoylcysteine decarboxylase / phosphopantothenate---cysteine ligase: K426_19610.
(4) Pantetheine 4'-phosphate => Dephospho-CoA. ATP + Pantetheine 4'-phosphate <=> Diphosphate + Dephospho-CoA (R03035, EC 2.7.7.3). Catalysed by pantetheine-phosphate adenylyltransferase: coaD (K426_06950).
(5) Dephospho-CoA => CoA. ATP + Dephospho-CoA <=> ADP + CoA (R00130, EC 2.7.1.24). Catalysed by dephospho-CoA kinase: coaE (K426_00020).

[Biotin biosynthesis, pimeloyl-ACP/CoA => biotin (module M00123, complete in this genome)]
(1) Pimeloyl-[acyl-carrier protein] => 8-Amino-7-oxononanoate. Pimeloyl-[acyl-carrier protein] + L-Alanine <=> 8-Amino-7-oxononanoate + Acyl-carrier protein + CO2 (R10124, EC 2.3.1.47). Catalysed by 8-amino-7-oxononanoate synthase: K426_20715.
(2) New starting compound: Pimeloyl-CoA => 8-Amino-7-oxononanoate. Pimeloyl-CoA + L-Alanine <=> 8-Amino-7-oxononanoate + CoA + CO2 (R03210, EC 2.3.1.47). Catalysed by 8-amino-7-oxononanoate synthase: K426_20715.
(3) 8-Amino-7-oxononanoate => 7,8-Diaminononanoate. S-Adenosyl-L-methionine + 8-Amino-7-oxononanoate <=> S-Adenosyl-4-methylthio-2-oxobutanoate + 7,8-Diaminononanoate (R03231, EC 2.6.1.62). Catalysed by adenosylmethionine---8-amino-7-oxononanoate aminotransferase: K426_20735.
(4) 7,8-Diaminononanoate => Dethiobiotin. ATP + 7,8-Diaminononanoate + CO2 <=> ADP + Orthophosphate + Dethiobiotin (R03182, EC 6.3.3.3). Catalysed by dethiobiotin synthetase: bioD (K426_20720).
(5) Dethiobiotin => Biotin. Dethiobiotin + Sulfur donor + 2 S-Adenosyl-L-methionine + 2 e- + 2 H+ <=> Biotin + 2 L-Methionine + 2 5'-Deoxyadenosine (R01078, EC 2.8.1.6). Catalysed by biotin synthase: K426_09235.

[Molybdenum cofactor biosynthesis, GTP => molybdenum cofactor (module M00880, complete in this genome)]
(1) GTP => (8S)-3',8-Cyclo-7,8-dihydroguanosine 5'-triphosphate. GTP + S-Adenosyl-L-methionine + Reduced acceptor <=> (8S)-3',8-Cyclo-7,8-dihydroguanosine 5'-triphosphate + 5'-Deoxyadenosine + L-Methionine + Acceptor (R09394, EC 4.1.99.22). Catalysed by GTP 3',8-cyclase: K426_11790.
(2) (8S)-3',8-Cyclo-7,8-dihydroguanosine 5'-triphosphate => Precursor Z. (8S)-3',8-Cyclo-7,8-dihydroguanosine 5'-triphosphate + H2O <=> Precursor Z + Diphosphate (R11372, EC 4.6.1.17). Catalysed by cyclic pyranopterin monophosphate synthase: K426_08175.
(3) Precursor Z => Molybdopterin. Precursor Z + 2 Thiocarboxy-[sulfur-carrier protein] <=> Molybdopterin + 2 Sulfur-carrier protein (R09395, EC 2.8.1.12). Catalysed by molybdopterin synthase catalytic subunit: K426_14330.
(4) Molybdopterin => Adenylated molybdopterin. ATP + Molybdopterin <=> Diphosphate + Adenylated molybdopterin (R09726, EC 2.7.7.75). Catalysed by molybdopterin adenylyltransferase: K426_13405.
(5) Adenylated molybdopterin => Molybdoenzyme molybdenum cofactor. Adenylated molybdopterin + Molybdate <=> Molybdoenzyme molybdenum cofactor + AMP + H2O (R09735, EC 2.10.1.1). Catalysed by molybdopterin molybdotransferase: K426_08170.

[Adenine ribonucleotide biosynthesis, IMP => ADP,ATP (module M00049, complete in this genome)]
(1) IMP => N6-(1,2-Dicarboxyethyl)-AMP. GTP + IMP + L-Aspartate <=> GDP + Orthophosphate + N6-(1,2-Dicarboxyethyl)-AMP (R01135, EC 6.3.4.4). Catalysed by adenylosuccinate synthase: K426_00540.
(2) N6-(1,2-Dicarboxyethyl)-AMP => AMP. N6-(1,2-Dicarboxyethyl)-AMP <=> Fumarate + AMP (R01083, EC 4.3.2.2). Catalysed by adenylosuccinate lyase: K426_07800.
(3) AMP => ADP. ATP + AMP <=> 2 ADP (R00127, EC 2.7.4.3). Catalysed by adenylate kinase: adk (K426_17050), adk (K426_19635).
(4) ADP => ATP. ATP + NDP <=> ADP + Nucleoside triphosphate (R00331, EC 2.7.4.6). Catalysed by nucleoside-diphosphate kinase: K426_15585.

[Lipoic acid biosynthesis, plants and bacteria, octanoyl-ACP => dihydrolipoyl-E2/H (module M00881, complete in this genome)]
(1) Octanoyl-[acp] => [Lipoyl-carrier protein E2]-N6-octanoyl-L-lysine. Octanoyl-[acp] + Lipoyl-carrier protein E2 <=> [Lipoyl-carrier protein E2]-N6-octanoyl-L-lysine + Acyl-carrier protein (R12427, EC 2.3.1.181). Catalysed by lipoyl(octanoyl) transferase: K426_05495.
(2) [Lipoyl-carrier protein E2]-N6-octanoyl-L-lysine => Enzyme N6-(dihydrolipoyl)lysine. [Lipoyl-carrier protein E2]-N6-octanoyl-L-lysine + [Fe-S] cluster scaffold protein carrying a [4Fe-4S]2+ cluster + 2 S-Adenosyl-L-methionine + 2 Reduced [2Fe-2S] ferredoxin + 8 H+ <=> Enzyme N6-(dihydrolipoyl)lysine + [Fe-S] cluster scaffold protein + 2 Hydrogen sulfide + 4 Fe2+ + 2 L-Methionine + 2 5'-Deoxyadenosine + 2 Oxidized [2Fe-2S] ferredoxin (R12423, EC 2.8.1.8). Catalysed by lipoyl synthase: K426_13020.
(3) From the substrate of step 1: Octanoyl-[acp] => [Glycine cleavage system H]-N6-octanoyl-L-lysine. Octanoyl-[acp] + Glycine cleavage system H <=> [Glycine cleavage system H]-N6-octanoyl-L-lysine + Acyl-carrier protein (R12428, EC 2.3.1.181). Catalysed by lipoyl(octanoyl) transferase: K426_05495.
(4) [Glycine cleavage system H]-N6-octanoyl-L-lysine => Dihydrolipoylprotein. [Glycine cleavage system H]-N6-octanoyl-L-lysine + [Fe-S] cluster scaffold protein carrying a [4Fe-4S]2+ cluster + 2 S-Adenosyl-L-methionine + 2 Reduced [2Fe-2S] ferredoxin + 8 H+ <=> Dihydrolipoylprotein + [Fe-S] cluster scaffold protein + 2 Hydrogen sulfide + 4 Fe2+ + 2 L-Methionine + 2 5'-Deoxyadenosine + 2 Oxidized [2Fe-2S] ferredoxin (R12424, EC 2.8.1.8). Catalysed by lipoyl synthase: K426_13020.

[Glutathione biosynthesis, glutamate => glutathione (module M00118, complete in this genome)]
(1) L-Glutamate => gamma-L-Glutamyl-L-cysteine. ATP + L-Glutamate + L-Cysteine <=> ADP + Orthophosphate + gamma-L-Glutamyl-L-cysteine (R00894, EC 6.3.2.2). Catalysed by glutamate---cysteine ligase: K426_00900.
(2) gamma-L-Glutamyl-L-cysteine => Glutathione. ATP + gamma-L-Glutamyl-L-cysteine + Glycine <=> ADP + Orthophosphate + Glutathione (R00497, EC 6.3.2.3). Catalysed by glutathione synthase: K426_06270.

[Cobalamin biosynthesis, anaerobic, uroporphyrinogen III => sirohydrochlorin => cobyrinate a,c-diamide (module M00924, partly present)]
(1) Uroporphyrinogen III => Precorrin 2. Reaction R03194 (K426_06155, K426_06220, K426_08640), as in step 1 of module M00925.
(2) Precorrin 2 => Sirohydrochlorin. Precorrin 2 + NAD+ <=> Sirohydrochlorin + NADH + H+ (R03947, EC 1.3.1.76). Catalysed by uroporphyrin-III C-methyltransferase / precorrin-2 dehydrogenase / sirohydrochlorin ferrochelatase: K426_06155.
(3) Sirohydrochlorin => Cobalt-sirohydrochlorin. Reaction R05807. No gene is listed for this step.
(4) Cobalt-sirohydrochlorin => Cobalt-factor III. Cobalt-sirohydrochlorin + S-Adenosyl-L-methionine <=> Cobalt-factor III + S-Adenosyl-L-homocysteine (R05808, EC 2.1.1.151). Catalysed by precorrin-2/cobalt-factor-2 C20-methyltransferase: K426_22469.
(5) Cobalt-factor III => Cobalt-precorrin 4. S-Adenosyl-L-methionine + Cobalt-factor III + Reduced acceptor <=> S-Adenosyl-L-homocysteine + Cobalt-precorrin 4 + Acceptor (R11580, EC 2.1.1.272). Catalysed by precorrin-3B C17-methyltransferase / cobalt-factor III methyltransferase: K426_22474.
(6) Cobalt-precorrin 4 => Cobalt-precorrin 5A. Cobalt-precorrin 4 + S-Adenosyl-L-methionine <=> Cobalt-precorrin 5A + S-Adenosyl-L-homocysteine (R05810, EC 2.1.1.271). Catalysed by precorrin-4/cobalt-precorrin-4 C11-methyltransferase: K426_22494.
(7) Cobalt-precorrin 5A => Cobalt-precorrin 5B. Cobalt-precorrin 5A + H2O <=> Cobalt-precorrin 5B + Acetaldehyde (R07772, EC 3.7.1.12). Catalysed by cobalt-precorrin 5A hydrolase: K426_22489.
(8) Cobalt-precorrin 5B => Cobalt-precorrin 6. Reaction R07773. No gene is listed for this step.
(9) Cobalt-precorrin 6 => Cobalt-dihydro-precorrin 6. Cobalt-precorrin 6 + NADH + H+ <=> Cobalt-dihydro-precorrin 6 + NAD+ (R05812, EC 1.3.1.106). Catalysed by precorrin-6A/cobalt-precorrin-6A reductase: K426_22479.
(10) Cobalt-dihydro-precorrin 6 => Cobalt-precorrin 7. Cobalt-dihydro-precorrin 6 + S-Adenosyl-L-methionine <=> Cobalt-precorrin 7 + S-Adenosyl-L-homocysteine + CO2 (R07774, EC 2.1.1.196). Catalysed by precorrin-6B C5,15-methyltransferase / cobalt-precorrin-6B C5,C15-methyltransferase: K426_22484.
(11) Cobalt-precorrin 7 => Cobalt-precorrin 8. Cobalt-precorrin 7 + S-Adenosyl-L-methionine <=> Cobalt-precorrin 8 + S-Adenosyl-L-homocysteine (R07775, EC 2.1.1.289). Catalysed by precorrin-6B C5,15-methyltransferase / cobalt-precorrin-6B C5,C15-methyltransferase: K426_22484.
(12) Cobalt-precorrin 8 <=> Cobyrinate (R05814, EC 5.4.99.60). Catalysed by precorrin-8X/cobalt-precorrin-8 methylmutase: cobH.
(13) Cobyrinate => Cob(II)yrinate a,c diamide. Cobyrinate + 2 L-Glutamine + 2 ATP + 2 H2O <=> Cob(II)yrinate a,c diamide + 2 L-Glutamate + 2 ADP + 2 Orthophosphate (R05815, EC 6.3.5.11). Catalysed by cobyrinic acid a,c-diamide synthase: K426_22499.

[Heme biosynthesis, plants and bacteria, glutamate => heme (module M00121, partly present)]
(1) L-Glutamate => L-Glutamyl-tRNA(Glu). tRNA(Glu) + L-Glutamate + ATP <=> L-Glutamyl-tRNA(Glu) + Diphosphate + AMP (R05578, EC 6.1.1.17). Catalysed by glutamyl-tRNA synthetase: gltX (K426_08135), K426_17920.
(2) L-Glutamyl-tRNA(Glu) => (S)-4-Amino-5-oxopentanoate. Reaction R04109. No gene is listed for this step.
(3) (S)-4-Amino-5-oxopentanoate => 5-Aminolevulinate. Reaction R02272. No gene is listed for this step.
(4) 5-Aminolevulinate => Porphobilinogen. 2 5-Aminolevulinate <=> Porphobilinogen + 2 H2O (R00036, EC 4.2.1.24). Catalysed by porphobilinogen synthase: K426_14225.
(5) Porphobilinogen => Hydroxymethylbilane. 4 Porphobilinogen + H2O <=> Hydroxymethylbilane + 4 Ammonia (R00084, EC 2.5.1.61). Catalysed by hydroxymethylbilane synthase: hemC (K426_18285).
(6) Hydroxymethylbilane => Uroporphyrinogen III. Hydroxymethylbilane <=> Uroporphyrinogen III + H2O (R03165, EC 4.2.1.75). Catalysed by uroporphyrinogen-III synthase: K426_18280.
(7) Uroporphyrinogen III => Coproporphyrinogen III. Uroporphyrinogen III <=> Coproporphyrinogen III + 4 CO2 (R03197, EC 4.1.1.37). Catalysed by uroporphyrinogen decarboxylase: hemE (K426_21035).
(8) Coproporphyrinogen III => Protoporphyrinogen IX. Coproporphyrinogen III + Oxygen <=> Protoporphyrinogen IX + 2 CO2 + 2 H2O (R03220, EC 1.3.3.3). Catalysed by coproporphyrinogen III oxidase: K426_05510. Alternatively: Coproporphyrinogen III + 2 S-Adenosyl-L-methionine <=> Protoporphyrinogen IX + 2 CO2 + 2 L-Methionine + 2 5'-Deoxyadenosine (R06895, EC 1.3.98.3). Catalysed by oxygen-independent coproporphyrinogen III oxidase: K426_10495, K426_22214.
(9) Protoporphyrinogen IX => Protoporphyrin. Protoporphyrinogen IX + 3 Acceptor <=> Protoporphyrin + 3 Reduced acceptor (R12605, EC 1.3.99.-). Catalysed by protoporphyrinogen IX oxidase: K426_21030.
(10) Protoporphyrin => Heme. Protoporphyrin + Fe2+ <=> Heme + 2 H+ (R00310, EC 4.98.1.1). Catalysed by protoporphyrin/coproporphyrin ferrochelatase: K426_17535.

[Pimeloyl-ACP biosynthesis, BioC-BioH pathway, malonyl-ACP => pimeloyl-ACP (module M00572, partly present)]
(1) Malonyl-[acyl-carrier protein] => Malonyl-[acp] methyl ester. S-Adenosyl-L-methionine + Malonyl-[acyl-carrier protein] <=> S-Adenosyl-L-homocysteine + Malonyl-[acp] methyl ester (R09543, EC 2.1.1.197). Catalysed by malonyl-CoA O-methyltransferase: K426_06915.
(2) Malonyl-[acp] methyl ester => 3-Ketoglutaryl-[acp] methyl ester. Malonyl-[acp] methyl ester + Malonyl-[acyl-carrier protein] <=> 3-Ketoglutaryl-[acp] methyl ester + CO2 + Acyl-carrier protein (R10115, EC 2.3.1.179). Catalysed by 3-oxoacyl-[acyl-carrier-protein] synthase II: K426_08865.
(3) 3-Ketoglutaryl-[acp] methyl ester => 3-Hydroxyglutaryl-[acp] methyl ester. 3-Ketoglutaryl-[acp] methyl ester + NADPH + H+ <=> 3-Hydroxyglutaryl-[acp] methyl ester + NADP+ (R10116, EC 1.1.1.100). Catalysed by 3-oxoacyl-[acyl-carrier protein] reductase: K426_08855, K426_12240, K426_15890, K426_16070, K426_23889, K426_24054, K426_28345.
(4) 3-Hydroxyglutaryl-[acp] methyl ester => Enoylglutaryl-[acp] methyl ester. 3-Hydroxyglutaryl-[acp] methyl ester <=> Enoylglutaryl-[acp] methyl ester + H2O (R10117, EC 4.2.1.59). Catalysed by 3-hydroxyacyl-[acyl-carrier-protein] dehydratase: K426_14740.
(5) Enoylglutaryl-[acp] methyl ester => Glutaryl-[acp] methyl ester. Enoylglutaryl-[acp] methyl ester + NADPH + H+ <=> Glutaryl-[acp] methyl ester + NADP+ (R10118, EC 1.3.1.10). Catalysed by enoyl-[acyl-carrier protein] reductase I: K426_20460.
(6) Glutaryl-[acp] methyl ester => 3-Ketopimeloyl-[acp] methyl ester. Glutaryl-[acp] methyl ester + Malonyl-[acyl-carrier protein] <=> 3-Ketopimeloyl-[acp] methyl ester + CO2 + Acyl-carrier protein (R10119, EC 2.3.1.179). Catalysed by 3-oxoacyl-[acyl-carrier-protein] synthase II: K426_08865.
(7) 3-Ketopimeloyl-[acp] methyl ester => 3-Hydroxypimeloyl-[acp] methyl ester. 3-Ketopimeloyl-[acp] methyl ester + NADPH + H+ <=> 3-Hydroxypimeloyl-[acp] methyl ester + NADP+ (R10120, EC 1.1.1.100). Catalysed by 3-oxoacyl-[acyl-carrier protein] reductase: K426_08855, K426_12240, K426_15890, K426_16070, K426_23889, K426_24054, K426_28345.
(8) 3-Hydroxypimeloyl-[acp] methyl ester => Enoylpimeloyl-[acp] methyl ester. 3-Hydroxypimeloyl-[acp] methyl ester <=> Enoylpimeloyl-[acp] methyl ester + H2O (R10121, EC 4.2.1.59). Catalysed by 3-hydroxyacyl-[acyl-carrier-protein] dehydratase: K426_14740.
(9) Enoylpimeloyl-[acp] methyl ester => Pimeloyl-[acyl-carrier protein] methyl ester. Enoylpimeloyl-[acp] methyl ester + NADPH + H+ <=> Pimeloyl-[acyl-carrier protein] methyl ester + NADP+ (R10122, EC 1.3.1.10). Catalysed by enoyl-[acyl-carrier protein] reductase I: K426_20460.
(10) Pimeloyl-[acyl-carrier protein] methyl ester => Pimeloyl-[acyl-carrier protein]. Reaction R09725. No gene is listed for this step.

[Riboflavin biosynthesis, plants and bacteria, GTP => riboflavin/FMN/FAD (module M00125, partly present)]
(1) GTP => 2,5-Diamino-6-(5-phospho-D-ribosylamino)pyrimidin-4(3H)-one. GTP + 4 H2O <=> Formate + 2,5-Diamino-6-(5-phospho-D-ribosylamino)pyrimidin-4(3H)-one + 2 Orthophosphate (R00425, EC 3.5.4.25). Catalysed by GTP cyclohydrolase II: K426_20965; 3,4-dihydroxy 2-butanone 4-phosphate synthase / GTP cyclohydrolase II: K426_17030, K426_20620, K426_23049.
(2) 2,5-Diamino-6-(5-phospho-D-ribosylamino)pyrimidin-4(3H)-one => 5-Amino-6-(5'-phosphoribosylamino)uracil. 2,5-Diamino-6-(5-phospho-D-ribosylamino)pyrimidin-4(3H)-one + H2O <=> 5-Amino-6-(5'-phosphoribosylamino)uracil + Ammonia (R03459, EC 3.5.4.26). Catalysed by diaminohydroxyphosphoribosylaminopyrimidine deaminase / 5-amino-6-(5-phosphoribosylamino)uracil reductase: K426_20630.
(3) 5-Amino-6-(5'-phosphoribosylamino)uracil => 5-Amino-6-(5'-phospho-D-ribitylamino)uracil. 5-Amino-6-(5'-phospho-D-ribitylamino)uracil + NADP+ <=> 5-Amino-6-(5'-phosphoribosylamino)uracil + NADPH + H+ (R03458, EC 1.1.1.193). Catalysed by diaminohydroxyphosphoribosylaminopyrimidine deaminase / 5-amino-6-(5-phosphoribosylamino)uracil reductase: K426_20630.
(4) 5-Amino-6-(5'-phospho-D-ribitylamino)uracil => 5-Amino-6-(1-D-ribitylamino)uracil. Reaction R07280. No gene is listed for this step.
(5) New starting compound: D-Ribulose 5-phosphate => L-3,4-Dihydroxybutan-2-one 4-phosphate. D-Ribulose 5-phosphate <=> L-3,4-Dihydroxybutan-2-one 4-phosphate + Formate (R07281, EC 4.1.99.12). Catalysed by 3,4-dihydroxy 2-butanone 4-phosphate synthase / GTP cyclohydrolase II: K426_17030, K426_20620, K426_23049.
